One subsystem of SRR9219822.asm1 (Gibbons-Lab/2021_microbiome_course_data), a genome-scale metabolic model of an organism or community that the file does not name: 21 reactions and 14 genes.
The model file names no subsystems; reactions are grouped by the subsystem or pathway that their identifiers have in BiGG, VMH, KEGG or MetaCyc, so a group may be only a fragment of its pathway.

1. Betaine-aldehyde dehydrogenase, EC 1.2.1.8
   Betaine aldehyde + H2O + Nicotinamide adenine dinucleotide phosphate -> Glycine betaine + 2 H+ + Nicotinamide adenine dinucleotide phosphate - reduced  (cytosol)
   Genes: k141_153_33
   Rhea 30067, 30068; KEGG R02566; MetaNetX MNXR96238

2. Glycine betaine demethylase
   Glycine betaine + H2O + O2 -> N,N-Dimethylglycine + Formaldehyde + Hydrogen peroxide  (cytosol)
   Genes: k141_87_16

3. Dimethylglycine dehydrogenase
   N,N-Dimethylglycine + H2O + Nicotinamide adenine dinucleotide <-> Formaldehyde + H+ + Nicotinamide adenine dinucleotide - reduced + Sarcosine  (cytosol)
   Genes: k141_163_109 and k141_228_121

4. Sarcosine oxidase  tetrahydrofolate dependent
   O2 + Sarcosine + 5,6,7,8-Tetrahydrofolate -> Glycine + Hydrogen peroxide + 5,10-Methylenetetrahydrofolate  (cytosol)
   Genes: k141_218_21

5. CHOLINE-SULFATASE-RXN, EC 3.1.6.6
   Choline sulfate + H2O -> Choline + H+ + Sulfate  (cytosol)
   Genes: k141_306_97
   Rhea 20820, 20821; KEGG R01028; MetaNetX MNXR96704

6. Creatinase
   Creatine cytosol + H2O -> Sarcosine + Urea  (cytosol)
   Genes: k141_133_18

7. Carnitine 3 dehydrogenase
   L-Carnitine + Nicotinamide adenine dinucleotide -> 3 dehydrocarnitine + H+ + Nicotinamide adenine dinucleotide - reduced  (cytosol)

8. 3 oxoacid CoA transferase  Succinyl CoA dehydrocarnitine
   3 dehydrocarnitine + Succinyl-CoA -> 3 dehydrocarnitine coenzyme A + Succinate  (cytosol)
   Genes: k141_139_31 and k141_139_32

9. Glycine betaine CoA C acetyltransferase
   Coenzyme A + 3 dehydrocarnitine coenzyme A <-> Acetyl-CoA + Glycine betaine coenzyme A  (cytosol)
   Genes: k141_305_29

10. Glycine betaine CoA thioesterase
   Glycine betaine coenzyme A + H2O -> Coenzyme A + Glycine betaine + H+  (cytosol)

11. Gamma glutamyl delta amino valeric acid hydrolase
   Gamma glutamyl gamma delta Aminovalerate acid + H2O -> 5-Aminopentanoate + L-Glutamate  (cytosol)
   Genes: k141_207_39

12. Gamma glutamyl cadaverine synthase
   1,5-Diaminopentane + ATP + L-Glutamate -> ADP + Gamma glutamyl cadaverine synthase + H+ + Phosphate  (cytosol)
   Genes: k141_207_38

13. Gamma glutamyl cadaverine oxidase
   Gamma glutamyl cadaverine synthase + H2O + O2 -> Gamma glutamyl delta Aminopentanal + Hydrogen peroxide + Ammonium  (cytosol)
   Genes: k141_207_42

14. Gamma glutamyl delta aminovalerate dehydrogenase
   Gamma glutamyl delta Aminopentanal + H2O + Nicotinamide adenine dinucleotide <-> Gamma glutamyl gamma delta Aminovalerate acid + 2 H+ + Nicotinamide adenine dinucleotide - reduced  (cytosol)
   Genes: k141_207_41

15. Gamma glutamyl diaminopropane synthase
   1 3 Diaminopropane + ATP + L-Glutamate -> ADP + Gamma glutamyl diaminopropane + H+ + Phosphate  (cytosol)
   Genes: k141_207_38

16. Gamma glutamyl diaminopropane oxidase
   Gamma glutamyl diaminopropane + H2O + O2 -> Gamma glutamyl beta Aminopropion aldehyde + Hydrogen peroxide + Ammonium  (cytosol)
   Genes: k141_207_42

17. Gamma glutamyl beta aminopropionate dehydrogenase
   Gamma glutamyl beta Aminopropion aldehyde + H2O + Nicotinamide adenine dinucleotide <-> Gamma glutamyl gamma beta Aminopropionate + 2 H+ + Nicotinamide adenine dinucleotide - reduced  (cytosol)
   Genes: k141_207_41

18. Gamma glutamyl beta aminopropionic acid hydrolase
   Gamma glutamyl gamma beta Aminopropionate + H2O -> Beta-Alanine + L-Glutamate  (cytosol)
   Genes: k141_207_39

19. Gamma glutamyl spermidine synthase
   ATP + L-Glutamate + Spermidine -> ADP + Gamma glutamyl spermidine + H+ + Phosphate  (cytosol)
   Genes: k141_207_38

20. Gamma glutamyl spermidine oxidase
   Gamma glutamyl spermidine + H2O + O2 -> 1 3 Diaminopropane + Gamma-glutamyl-gamma-butyraldehyde + Hydrogen peroxide  (cytosol)
   Genes: k141_207_42

21. Gamma glutamyl gamma aminobutyric acid dehydrogenase
   Gamma-glutamyl-gamma-butyraldehyde + H2O + Nicotinamide adenine dinucleotide <-> Gamma-glutamyl-gamma aminobutyric acid + 2 H+ + Nicotinamide adenine dinucleotide - reduced  (cytosol)
   Genes: k141_207_41

Genes: k141_153_33, k141_306_97, k141_133_18, k141_163_109, k141_228_121, k141_87_16, k141_207_39, k141_207_41, k141_207_42, k141_207_38, k141_305_29, k141_139_31, k141_139_32, k141_218_21

Subsystem: Alternate Carbon and Nitrogen source, Amines and Polyamines Metabolism